Oleispira_sp_MAG_01_testmultiplegenomes (TheMEMOLab/SalmonMicrobialGenomeAtlas_SMGA): Phenylalanine metabolism
Organism: an organism or community that the file does not name
11 reactions and 15 genes.

1. 3-deoxy-D-arabino-heptulosonate 7-phosphate synthetase, EC 2.5.1.54
   D-Erythrose 4-phosphate + Water + Phosphoenolpyruvate => 2-Dehydro-3-deoxy-D-arabino-heptonate 7-phosphate + hydrogenphosphate  (cytosol)
   Genes: Oleispira_sp._MAG_01__testmultiplegenomes.RAST.CDS.121 or Oleispira_sp._MAG_01__testmultiplegenomes.RAST.CDS.2299

2. 3-dehydroquinate synthase, EC 4.2.3.4
   2-Dehydro-3-deoxy-D-arabino-heptonate 7-phosphate => 3-Dehydroquinate + hydrogenphosphate  (cytosol)
   Genes: Oleispira_sp._MAG_01__testmultiplegenomes.RAST.CDS.1167

3. 3-dehydroquinate dehydratase, irreversible, EC 4.2.1.10
   3-Dehydroquinate => 3-Dehydroshikimate + Water  (cytosol)
   Genes: Oleispira_sp._MAG_01__testmultiplegenomes.RAST.CDS.786

4. 3-Dehydroshikimate hydro-lyase, EC 4.2.1.118
   3-Dehydroshikimate => Protocatechuate + Water  (cytosol)
   Genes: Oleispira_sp._MAG_01__testmultiplegenomes.RAST.CDS.3013

5. shikimate dehydrogenase, EC 1.1.1.25, 1.1.1.282
   3-Dehydroshikimate + proton + Nicotinamide adenine dinucleotide phosphate - reduced <=> Nicotinamide adenine dinucleotide phosphate + Shikimate  (cytosol)
   Genes: Oleispira_sp._MAG_01__testmultiplegenomes.RAST.CDS.3115

6. shikimate kinase, EC 2.7.1.71
   ATP + Shikimate => ADP + proton + Shikimate 5-phosphate  (cytosol)
   Genes: Oleispira_sp._MAG_01__testmultiplegenomes.RAST.CDS.1168

7. 3-phosphoshikimate 1-carboxyvinyltransferase, EC 2.5.1.19
   Phosphoenolpyruvate + Shikimate 5-phosphate <=> 5-O-(1-Carboxyvinyl)-3-phosphoshikimate + hydrogenphosphate  (cytosol)
   Genes: Oleispira_sp._MAG_01__testmultiplegenomes.RAST.CDS.800 or Oleispira_sp._MAG_01__testmultiplegenomes.RAST.CDS.800

8. chorismate synthase, EC 4.2.3.5
   5-O-(1-Carboxyvinyl)-3-phosphoshikimate => chorismate + hydrogenphosphate  (cytosol)
   Genes: Oleispira_sp._MAG_01__testmultiplegenomes.RAST.CDS.830

9. chorismate mutase, EC 5.4.99.5
   chorismate => Prephenate  (cytosol)
   Genes: Oleispira_sp._MAG_01__testmultiplegenomes.RAST.CDS.802 or (Oleispira_sp._MAG_01__testmultiplegenomes.RAST.CDS.1427 or Oleispira_sp._MAG_01__testmultiplegenomes.RAST.CDS.802)

10. prephenate dehydratase, EC 4.2.1.51, 4.2.1.91
   proton + Prephenate => Carbon dioxide + Water + keto-phenylpyruvate  (cytosol)
   Genes: Oleispira_sp._MAG_01__testmultiplegenomes.RAST.CDS.802 or (Oleispira_sp._MAG_01__testmultiplegenomes.RAST.CDS.1427 or Oleispira_sp._MAG_01__testmultiplegenomes.RAST.CDS.802)

11. Phenylalanine Transaminase, EC 2.6.1.1, 2.6.1.5, 2.6.1.57
   2-Oxoglutarate + L-phenylalanine <=> L-glutamate + keto-phenylpyruvate  (cytosol)
   Genes: (Oleispira_sp._MAG_01__testmultiplegenomes.RAST.CDS.801 and (Oleispira_sp._MAG_01__testmultiplegenomes.RAST.CDS.2473 or Oleispira_sp._MAG_01__testmultiplegenomes.RAST.CDS.576)) or Oleispira_sp._MAG_01__testmultiplegenomes.RAST.CDS.2956

Genes: Oleispira_sp._MAG_01__testmultiplegenomes.RAST.CDS.802, Oleispira_sp._MAG_01__testmultiplegenomes.RAST.CDS.1427, Oleispira_sp._MAG_01__testmultiplegenomes.RAST.CDS.830, Oleispira_sp._MAG_01__testmultiplegenomes.RAST.CDS.121, Oleispira_sp._MAG_01__testmultiplegenomes.RAST.CDS.2299, Oleispira_sp._MAG_01__testmultiplegenomes.RAST.CDS.1167, Oleispira_sp._MAG_01__testmultiplegenomes.RAST.CDS.786, Oleispira_sp._MAG_01__testmultiplegenomes.RAST.CDS.3013, Oleispira_sp._MAG_01__testmultiplegenomes.RAST.CDS.801, Oleispira_sp._MAG_01__testmultiplegenomes.RAST.CDS.2473, Oleispira_sp._MAG_01__testmultiplegenomes.RAST.CDS.576, Oleispira_sp._MAG_01__testmultiplegenomes.RAST.CDS.2956, Oleispira_sp._MAG_01__testmultiplegenomes.RAST.CDS.800, Oleispira_sp._MAG_01__testmultiplegenomes.RAST.CDS.3115, Oleispira_sp._MAG_01__testmultiplegenomes.RAST.CDS.1168